Thiamine metabolism in Staphylococcus aureus subsp aureus IS 250
Subsystem of AGORA2 Staphylococcus aureus subsp aureus IS 250, a genome-scale metabolic model of Staphylococcus aureus subsp aureus IS 250, version 2.01. It holds 11 reactions and 17 genes.

- Glycine + O2 => Hydrogen peroxide + Iminoglycine in the cytosol. Glycine oxidase (EC 1.4.3.19), encoded by 904789.3.1899.peg. MetaNetX MNXR94114.
- 1-deoxy-D-xylulose 5-phosphate + Iminoglycine + Thiocarboxy-[ThiS protein] <=> 2-[(2R,5Z)-2-Carboxy-4-methylthiazol-5(2H)-ylidene]ethyl phosphate + 2 Water + proton + [ThiS protein] in the cytosol. Thiazole synthase, encoded by 904789.3.1901.peg.
- Glycine + Water + O2 => glyoxylate + Hydrogen peroxide + Ammonium in the cytosol. Glycine oxidase (EC 1.4.3.19, 1.4.3.3), encoded by IS250_RS02660.
- 4-Amino-2-methyl-5-phosphomethylpyrimidine + ATP => 2-Methyl-4-amino-5-hydroxymethylpyrimidine diphosphate + ADP in the cytosol. phosphomethylpyrimidine kinase (EC 2.7.4.7), encoded by 904789.3.556_18.peg or 904789.3.557_18.peg. MetaNetX MNXR69768.
- 2-Methyl-4-amino-5-hydroxymethylpyrimidine diphosphate + 4-Methyl-5-(2-phosphoethyl)-thiazole + proton => Diphosphate + Thiamin monophosphate in the cytosol. thiamine-phosphate diphosphorylase (EC 2.5.1.3), encoded by IS250_RS08820 or IS250_RS02665. MetaNetX MNXR55960.
- 2-Methyl-4-amino-5-hydroxymethylpyrimidine diphosphate + 4-Methyl-5-[2-(phosphonooxy)ethyl]-1,3-thiazole-2-carboxylate + 2 proton <=> Carbon dioxide + Diphosphate + Thiamin monophosphate in the cytosol. Thiamine-phosphate diphosphorylase, encoded by 904789.3.1898_5.peg or 904789.3.554_5.peg.
- Adenylyl-[ThiS protein] + S-sulfanylcysteine-[IscS protein] + Nicotinamide adenine dinucleotide phosphate - reduced <=> AMP + HS-[IscS protein] + Nicotinamide adenine dinucleotide phosphate + Thiocarboxy-[ThiS protein] in the cytosol. tRNA uracil 4-sulfurtransferase, encoded by 904789.3.1362_15.peg.
- ATP + L-cysteine + 1-deoxy-D-xylulose 5-phosphate + L-tyrosine => 4-Hydroxy-benzyl alcohol + 4-Methyl-5-(2-phosphoethyl)-thiazole + L-alanine + AMP + Carbon dioxide + Water + proton + Diphosphate in the cytosol. thiazole phosphate synthesis, encoded by unknown gene and IS250_RS05415 and IS250_RS02655 and unknown gene and IS250_RS02650 and IS250_RS02645. MetaNetX MNXR69971.
- ATP + Thiamin => AMP + proton + Thiamine diphosphate in the cytosol. Thiamin Pyrophosphokinase (Ec 2.7.6.2), encoded by IS250_RS08075. KEGG R00619; MetaNetX MNXR104886.
- Water + Thiamin => 4-Amino-5-hydroxymethyl-2-methylpyrimidine + 4-Methyl-5-(2-hydroxyethyl)-thiazole + proton in the cytosol. thiaminase (EC 3.5.99.2), encoded by IS250_RS08810. MetaNetX MNXR5106.
- 4-Methyl-5-(2-hydroxyethyl)-thiazole + ATP => 4-Methyl-5-(2-phosphoethyl)-thiazole + ADP + proton in the cytosol. hydroxyethylthiazole kinase (EC 2.7.1.50), encoded by IS250_RS08815. MetaNetX MNXR2946.

Genes: 904789.3.1901.peg, 904789.3.1899.peg, IS250_RS02660, IS250_RS08815, 904789.3.556_18.peg, 904789.3.557_18.peg, 904789.3.1362_15.peg, IS250_RS05415, IS250_RS02655, IS250_RS02650, IS250_RS02645, IS250_RS08075, IS250_RS08810, IS250_RS08820, IS250_RS02665, 904789.3.1898_5.peg, 904789.3.554_5.peg